Model Exported from COBRA Toolbox (hongzhonglu/yeast_GEM_multi_omics_analysis), a genome-scale metabolic model of Saccharomyces cerevisiae S288C: subsystems with one or two reactions

Biotin metabolism
- H+ + L-alanine + pimeloyl-CoA → 8-amino-7-oxononanoate + CO2 + CoA in the cytoplasm. 8-amino-7-oxononanoate synthase, no gene assigned. model.S(601,77) curated (PR #222)
- ATP + biotin + H+ → biotinyl-5'-AMP + diphosphate in the cytoplasm. biotin-[acetyl-CoA-carboxylase] ligase, encoded by BPL1 [YDL141W].

Butanoate metabolism
- 2 acetaldehyde → (R)-acetoin in the cytoplasm. acetaldehyde condensation, encoded by PDC6 [YGR087C] or PDC1 [YLR044C] or PDC5 [YLR134W].
- ATP + CoA + acetoacetate → acetoacetyl-CoA + AMP + diphosphate in the cytoplasm. Acetoacetate:CoA ligase (AMP-forming), no gene assigned.

Fatty acid degradation
- 2 acetyl-CoA ⇌ acetoacetyl-CoA + CoA in the cytoplasm. acetyl-CoA C-acetyltransferase, encoded by ERG10 [YPL028W].
- 2 acetyl-CoA ⇌ acetoacetyl-CoA + CoA in the cytoplasm. acetyl-CoA C-acetyltransferase, encoded by ERG10 [YPL028W].

Propanoate metabolism
- dihydroxyacetone phosphate → methylglyoxal + phosphate in the cytoplasm. methylglyoxal synthase, no gene assigned.

Superoxide metabolism
- 2 H+ + 2 superoxide → hydrogen peroxide + oxygen in the cytoplasm. superoxide:superoxide oxidoreductase, encoded by SOD2 [YHR008C]. added after new annotation (PR #142) | rxnDirection curated (PR #227)
- 2 H+ + 2 superoxide → hydrogen peroxide + oxygen in the cytoplasm. superoxide:superoxide oxidoreductase, encoded by SOD1 [YJR104C]. added after new annotation (PR #142) | rxnDirection curated (PR #227)

Transport [m, v]
- Zn(2+) (s_4026) ⇌ Zn(2+) (s_4027) in the cytoplasm. Zinc transporter YKE4, encoded by ZRC1 [YMR243C] or COT1 [YOR316C]. added after new annotation (PR #142)

Cellular response to anaerobic conditions
- fumarate + H+ + NADH → NAD + succinate in the cytoplasm. succinate:NAD+ oxidoreductase, encoded by OSM1 [YJR051W]. added after new annotation (PR #142) | rxnDirection curated (PR #227)

Lipoic acid metabolism
- octanoyl-ACP + Apoprotein ⇌ ACP1 + Protein N6-(octanoyl)lysine in the cytoplasm. octanoyl-[acp]:protein N6-octanoyltransferase, encoded by LIP2 [YLR239C]. added after new annotation (PR #142)
- Apoprotein + Lipoyl-[acp] ⇌ ACP1 + Protein N6-(lipoyl)lysine in the cytoplasm. lipoyl-[acp]:protein N6-lipoyltransferase, encoded by LIP2 [YLR239C]. added after new annotation (PR #142)

Taurine and hypotaurine metabolism
- H2O + cysteamine S-phosphate → phosphate + cysteamine in the cytoplasm. alkaline phosphatase, no gene assigned.
- oxygen + cysteamine → H+ + hypotaurine in the cytoplasm. Cysteamine:oxygen oxidoreductase, no gene assigned.